A KEGG organism pathway
Organism: Curtobacterium sp. SGAir0471 (Prokaryotes > Bacteria > Actinomycetota > Curtobacterium)
The steps and any description are KEGG's general ones. This genome's genes are matched to them by orthology.

[Reaction sequence 1]
1) Acetyl-CoA <=> Acetyl phosphate. Acetyl-CoA + Orthophosphate <=> CoA + Acetyl phosphate (R00230, EC 2.3.1.8). Catalysed by phosphate acetyltransferase: C1N91_11010.
2) Acetyl phosphate <=> Acetate. ATP + Acetate <=> ADP + Acetyl phosphate (R00315, EC 2.7.2.1). Catalysed by acetate kinase: C1N91_11005.

[Further reactions]
* Succinate <=> Fumarate. Quinone + Succinate <=> Hydroquinone + Fumarate (R02164, EC 1.3.5.1). Catalysed by succinate dehydrogenase flavoprotein subunit: C1N91_10720; succinate dehydrogenase iron-sulfur subunit: C1N91_10725; succinate dehydrogenase cytochrome b subunit: sdhC (C1N91_10710); succinate dehydrogenase membrane anchor subunit: sdhD (C1N91_10715).
* Fumarate <=> (S)-Malate. (S)-Malate <=> Fumarate + H2O (R01082, EC 4.2.1.2). Catalysed by fumarate hydratase, class II: aspA (C1N91_03745).
* Phosphoenolpyruvate => Oxaloacetate. Orthophosphate + Oxaloacetate <=> H2O + Phosphoenolpyruvate + CO2 (R00345, EC 4.1.1.31). Catalysed by phosphoenolpyruvate carboxylase: C1N91_06940.
* Succinate => Succinyl-CoA. ATP + Succinate + CoA <=> ADP + Orthophosphate + Succinyl-CoA (R00405, EC 6.2.1.5). Catalysed by succinyl-CoA synthetase alpha subunit: C1N91_14930; succinyl-CoA synthetase beta subunit: C1N91_14935.
* 2-Oxoglutarate => Isocitrate. Isocitrate + NADP+ <=> 2-Oxoglutarate + CO2 + NADPH + H+ (R00267, EC 1.1.1.42). Catalysed by isocitrate dehydrogenase: C1N91_16015.
* Isocitrate => cis-Aconitate. Isocitrate <=> cis-Aconitate + H2O (R01900, EC 4.2.1.3). Catalysed by aconitate hydratase A / 2-methylisocitrate dehydratase: acnA (C1N91_07140).
* cis-Aconitate => Citrate. Citrate <=> cis-Aconitate + H2O (R01325, EC 4.2.1.3). Catalysed by aconitate hydratase A / 2-methylisocitrate dehydratase: acnA.
* 10-Formyltetrahydrofolate => 5,10-Methenyltetrahydrofolate. 5,10-Methenyltetrahydrofolate + H2O <=> 10-Formyltetrahydrofolate + H+ (R01655, EC 3.5.4.9). Catalysed by methylenetetrahydrofolate dehydrogenase (NADP+) / methenyltetrahydrofolate cyclohydrolase: C1N91_14720.
* 5,10-Methenyltetrahydrofolate => 5,10-Methylenetetrahydrofolate. 5,10-Methylenetetrahydrofolate + NADP+ <=> 5,10-Methenyltetrahydrofolate + NADPH (R01220, EC 1.5.1.5). Catalysed by methylenetetrahydrofolate dehydrogenase (NADP+) / methenyltetrahydrofolate cyclohydrolase: C1N91_14720.
* Acetate => Acetyl-CoA. ATP + Acetate + CoA <=> AMP + Diphosphate + Acetyl-CoA (R00235, EC 6.2.1.1). Catalysed by acetyl-CoA synthetase: C1N91_06775, acs (C1N91_10880).

The pathway described above: Carbon fixation pathways in prokaryotes - Curtobacterium sp. SGAir0471
KEGG pathway cug00720
Class: Metabolism > Energy metabolism

[Modules complete in this genome]
* Phosphate acetyltransferase-acetate kinase pathway, acetyl-CoA => acetate (M00579)
